Propanoate metabolism in Chlamydia trachomatis F/SW4
Subsystem of Path2Models BMID000000142447, a genome-scale metabolic model of Chlamydia trachomatis F/SW4. It holds 3 reactions and 6 genes.
The model assigns no subsystems; reactions are grouped by the KEGG pathway of their KEGG reaction, so a group may be only a fragment of its pathway. Arrows are two-way because the pipeline did not curate directions.

1. Acetyl-CoA:carbon-dioxide ligase (ADP-forming), EC 6.4.1.2
   H(+) + malonyl-CoA(5-) + ADP + phosphate <=> acetyl-CoA(4-) + ATP + bicarbonate  (intracellular)
   Genes: FSW4_1241 or FSW4_1251 or FSW4_2671 or FSW4_2951
   KEGG R00742

2. Succinate:CoA ligase (ADP-forming), EC 6.2.1.4, 6.2.1.5
   ADP + phosphate + succinyl-CoA(5-) <=> CoA + succinate(2-) + ATP  (intracellular)
   Genes: FSW4_8361 or FSW4_8371
   KEGG R00405

3. Succinate:CoA ligase (GDP-forming), EC 6.2.1.4
   H(+) + CoA + succinate(2-) + GTP <=> GDP(2-) + phosphate + succinyl-CoA(5-)  (intracellular)
   Genes: FSW4_8361 or FSW4_8371
   KEGG R00432

Genes: FSW4_8361, FSW4_8371, FSW4_1241, FSW4_1251, FSW4_2671, FSW4_2951